One subsystem of Path2Models BMID000000141506, a genome-scale metabolic model of Prochlorococcus marinus (strain NATL1A): 35 reactions and 24 genes.
The model assigns no subsystems; reactions are grouped by the KEGG pathway of their KEGG reaction, so a group may be only a fragment of its pathway. Arrows are two-way because the pipeline did not curate directions.

- D-fructofuranose 1,6-bisphosphate(4-) ⇌ D-glyceraldehyde 3-phosphate + glycerone phosphate in the intracellular. D-fructose-1,6-bisphosphate D-glyceraldehyde-3-phosphate-lyase (glycerone-phosphate-forming) (EC 4.1.2.13), encoded by NATL1_08201.
- H(+) + NADH(2-) + 3-phosphonato-D-glyceroyl phosphate(4-) ⇌ D-glyceraldehyde 3-phosphate + NAD(+) + phosphate in the intracellular. D-glyceraldehyde-3-phosphate:NAD+ oxidoreductase (phosphorylating) (EC 1.2.1.12, 1.2.1.13, 1.2.1.59), encoded by NATL1_11571 or NATL1_00221.
- glycerone phosphate ⇌ D-glyceraldehyde 3-phosphate in the intracellular. D-glyceraldehyde-3-phosphate aldose-ketose-isomerase (EC 5.3.1.1), encoded by NATL1_10641.
- H(+) + 3-phosphonato-D-glyceroyl phosphate(4-) + NADPH ⇌ NADP(+) + D-glyceraldehyde 3-phosphate + phosphate in the intracellular. D-glyceraldehyde-3-phosphate:NADP+ oxidoreductase (phosphorylating) (EC 1.2.1.13, 1.2.1.59), encoded by NATL1_00221 or NATL1_11571.
- H2O + NADP(+) + acetaldehyde ⇌ 2 H(+) + acetate + NADPH in the intracellular. Acetaldehyde:NADP+ oxidoreductase (EC 1.2.1.3, 1.2.1.4, 1.2.1.5), encoded by NATL1_04241.
- H2O + acetaldehyde + NAD(+) ⇌ 2 H(+) + NADH(2-) + acetate in the intracellular. Acetaldehyde:NAD+ oxidoreductase (EC 1.17.1.4, 1.2.1.18, 1.2.1.19, 1.2.1.21, 1.2.1.22, 1.2.1.24, 1.2.1.28, 1.2.1.3, 1.2.1.31, 1.2.1.32, 1.2.1.36, 1.2.1.39, 1.2.1.41, 1.2.1.46, 1.2.1.47, 1.2.1.48, 1.2.1.5, 1.2.1.69, 1.2.1.8, 1.5.1.12), encoded by NATL1_04241.
- diphosphate(3-) + AMP + acetyl-CoA(4-) ⇌ CoA + acetate + ATP in the intracellular. Acetate:CoA ligase (AMP-forming) (EC 6.2.1.1), encoded by NATL1_06781.
- CoA + acetate + ATP ⇌ acetyl-CoA(4-) + ADP + phosphate in the intracellular. Acetate:CoA ligase (ADP-forming) (EC 6.2.1.13), encoded by NATL1_06781.
- dihydrolipoylprotein + acetyl-CoA(4-) ⇌ CoA + [Dihydrolipoyllysine-residue acetyltransferase] S-acetyldihydrolipoyllysine in the intracellular. acetyl-CoA:enzyme N6-(dihydrolipoyl)lysine S-acetyltransferase (EC 2.3.1.12), encoded by NATL1_04561 or NATL1_09511 or NATL1_17081 or NATL1_17171.
- H(+) + [Dihydrolipoyllysine-residue acetyltransferase] S-acetyldihydrolipoyllysine + Thiamine diphosphate ⇌ 2-Hydroxyethyl-ThPP + Enzyme N6-(lipoyl)lysine in the intracellular. R03270 (EC 1.2.4.1), encoded by NATL1_09511 or NATL1_17081 or NATL1_04561 or NATL1_17171.
- H(+) + H(+) + pyruvate + Thiamine diphosphate ⇌ CO(2) + 2-Hydroxyethyl-ThPP in the intracellular. pyruvate:thiamin diphosphate acetaldehydetransferase (decarboxylating) (EC 1.2.4.1, 2.2.1.6, 4.1.1.1), encoded by NATL1_09511 or NATL1_17081 or NATL1_05831 or NATL1_16041 or NATL1_04561 or NATL1_17171.
- H(+) + CO(2) + reduced ferredoxin + acetyl-CoA(4-) ⇌ CoA + oxidized ferredoxin + pyruvate in the intracellular. pyruvate:ferredoxin 2-oxidoreductase (CoA-acetylating) (EC 1.2.7.-, 1.2.7.1), encoded by NATL1_04561 or NATL1_09511 or NATL1_17081 or NATL1_17171.
- pyruvate + ATP ⇌ H(+) + ADP + phosphoenolpyruvate in the intracellular. ATP:pyruvate 2-O-phosphotransferase (EC 2.7.1.40), encoded by NATL1_09671 or NATL1_00601.
- H2O + phosphoenolpyruvate ⇌ 2-phospho-D-glycerate in the intracellular. 2-phospho-D-glycerate hydro-lyase (phosphoenolpyruvate-forming) (EC 4.2.1.11), encoded by NATL1_02841.
- 3-phospho-D-glycerate ⇌ 2-phospho-D-glycerate in the intracellular. 2-Phospho-D-glycerate 2,3-phosphomutase (EC 5.4.2.1, 5.4.2.4), encoded by NATL1_05721 or NATL1_18341.
- CO(2) + ADP + phosphoenolpyruvate ⇌ ATP + oxaloacetate in the intracellular. ATP:oxaloacetate carboxy-lyase (transphosphorylating;phosphoenolpyruvate-forming) (EC 4.1.1.49), encoded by NATL1_20211.
- H(+) + oxaloacetate + GTP ⇌ CO(2) + GDP(2-) + phosphoenolpyruvate in the intracellular. GTP:oxaloacetate carboxy-lyase (adding GTP;phosphoenolpyruvate-forming) (EC 4.1.1.32), encoded by NATL1_20211.
- H(+) + CO(2) + phosphoenolpyruvate + IDP ⇌ ITP(3-) + oxaloacetate in the intracellular. ITP:oxaloacetate carboxy-lyase (adding ITP; phosphoenolpyruvate-forming) (EC 4.1.1.32, 4.1.1.49), encoded by NATL1_20211.
- H(+) + NADH(2-) + pyruvate ⇌ (S)-lactate + NAD(+) in the intracellular. (S)-Lactate:NAD+ oxidoreductase (EC 1.1.1.27), encoded by NATL1_20471.
- H(+) + NADH(2-) + Enzyme N6-(lipoyl)lysine ⇌ dihydrolipoylprotein + NAD(+) in the intracellular. enzyme N6-(dihydrolipoyl)lysine:NAD+ oxidoreductase (EC 1.8.1.4), encoded by NATL1_17171 or NATL1_04561 or NATL1_09511 or NATL1_17081.
- H2O + D-fructofuranose 1,6-bisphosphate(4-) ⇌ beta-D-fructofuranose 6-phosphate(2-) + phosphate in the intracellular. D-Fructose-1,6-bisphosphate 1-phosphohydrolase (EC 3.1.3.11), encoded by NATL1_08051.
- beta-D-fructofuranose 6-phosphate(2-) ⇌ alpha-D-glucose 6-phosphate(2-) in the intracellular. alpha-D-Glucose 6-phosphate ketol-isomerase (EC 5.3.1.9), encoded by NATL1_09931.
- alpha-D-glucose 6-phosphate(2-) ⇌ alpha-D-glucose 1-phosphate(2-) in the intracellular. alpha-D-Glucose 1-phosphate 1,6-phosphomutase (EC 5.4.2.10, 5.4.2.2, 5.4.2.5, 5.4.2.6, 5.4.2.8), encoded by NATL1_01411.
- alpha-D-glucose 6-phosphate(2-) ⇌ beta-D-glucose 6-phosphate(2-) in the intracellular. alpha-D-Glucose 6-phosphate ketol-isomerase (EC 5.1.3.15, 5.3.1.9), encoded by NATL1_09931.
- beta-D-fructofuranose 6-phosphate(2-) ⇌ beta-D-glucose 6-phosphate(2-) in the intracellular. D-glucose-6-phosphate aldose-ketose-isomerase (EC 5.3.1.9), encoded by NATL1_09931.
- H(+) + beta-D-glucose 6-phosphate(2-) + ADP ⇌ beta-D-glucose + ATP in the intracellular. ATP:beta-D-glucose 6-phosphotransferase (EC 2.7.1.1, 2.7.1.2), encoded by NATL1_06521.
- beta-D-glucose + an oligophosphate ⇌ an oligophosphate + beta-D-glucose 6-phosphate(2-) in the intracellular. Polyphosphate:D-glucose 6-phosphotransferase (EC 2.7.1.63), encoded by NATL1_06521.
- an oligophosphate + alpha-D-glucose ⇌ an oligophosphate + alpha-D-glucose 6-phosphate(2-) in the intracellular. Polyphosphate:D-glucose 6-phosphotransferase (EC 2.7.1.63), encoded by NATL1_06521.
- H(+) + alpha-D-glucose 6-phosphate(2-) + ADP ⇌ ATP + alpha-D-glucose in the intracellular. ATP:alpha-D-glucose 6-phosphotransferase (EC 2.7.1.1, 2.7.1.2), encoded by NATL1_06521.
- H2O + alpha-D-glucose 6-phosphate(2-) ⇌ phosphate + alpha-D-glucose in the intracellular. alpha-D-Glucose 6-phosphate phosphohydrolase (EC 3.1.3.9), encoded by NATL1_06521.
- H(+) + AMP + alpha-D-glucose 6-phosphate(2-) ⇌ ADP + alpha-D-glucose in the intracellular. ADP:D-glucose 6-phosphotransferase (EC 2.7.1.147), encoded by NATL1_06521.
- H(+) + AMP + beta-D-glucose 6-phosphate(2-) ⇌ beta-D-glucose + ADP in the intracellular. ADP:D-glucose 6-phosphotransferase (EC 2.7.1.147), encoded by NATL1_06521.
- H(+) + D-fructofuranose 1,6-bisphosphate(4-) + ADP ⇌ ATP + beta-D-fructofuranose 6-phosphate(2-) in the intracellular. ATP:D-fructose-6-phosphate 1-phosphotransferase (EC 2.7.1.11), encoded by NATL1_08051.
- H(+) + AMP + D-fructofuranose 1,6-bisphosphate(4-) ⇌ ADP + beta-D-fructofuranose 6-phosphate(2-) in the intracellular. ADP:D-fructose-6-phosphate 1-phosphotransferase (EC 2.7.1.146), encoded by NATL1_08051.
- 3-phosphonato-D-glyceroyl phosphate(4-) + ADP ⇌ 3-phospho-D-glycerate + ATP in the intracellular. ATP:3-phospho-D-glycerate 1-phosphotransferase (EC 2.7.2.3), encoded by NATL1_02711.

Genes: NATL1_08201, NATL1_04241, NATL1_09511, NATL1_17081, NATL1_05831, NATL1_16041, NATL1_04561, NATL1_17171, NATL1_09671, NATL1_00601, NATL1_02841, NATL1_05721, NATL1_18341, NATL1_11571, NATL1_00221, NATL1_10641, NATL1_08051, NATL1_09931, NATL1_01411, NATL1_06521, NATL1_02711, NATL1_06781, NATL1_20471, NATL1_20211

Subsystem: Glycolysis / Gluconeogenesis